Pathway: Degradation of aromatic compounds - Halobacteriovorax marinus
KEGG pathway bmx01220
Organism: Halobacteriovorax marinus (Prokaryotes > Bacteria > Bdellovibrionota > Halobacteriovorax)
Projected from a reference pathway through KEGG orthologs, so not all of it need apply to this organism.
Class: Pathway map

Reactions
1-Hydroxymethylnaphthalene => 1-Naphthaldehyde. 1-Hydroxymethylnaphthalene + NAD+ <=> 1-Naphthaldehyde + NADH + H+ (R06917, EC 1.1.1.1). Catalysed by S-(hydroxymethyl)glutathione dehydrogenase / alcohol dehydrogenase: BMS_1185.
(2-Naphthyl)methanol => 2-Naphthaldehyde. (2-Naphthyl)methanol + NAD+ <=> 2-Naphthaldehyde + NADH + H+ (R06927, EC 1.1.1.1). Catalysed by S-(hydroxymethyl)glutathione dehydrogenase / alcohol dehydrogenase: BMS_1185.
